One subsystem of Model Exported from COBRA Toolbox (emilpaulitz/PCM), a genome-scale metabolic model of an organism or community that the file does not name: 155 reactions and 2 genes (part 1 of 2).

1. phytyl ester synthase, EC 2.3.1.-
   [FA0706] 16:0-acp [Hexadecanoyl-[acyl-carrier-protein]] [chloroplast] + [GL0201] DG(16:0/16:0) [chloroplastMembrane] -> holo-[acyl-carrier-protein] [chloroplast] + [GL0301] TG(16:0/16:0/16:0) [plastoglobuli]
   Genes: ATTsu_0_1G50020 or ATTsu_0_3G35850

2. phytyl ester synthase, EC 2.3.1.-
   [FA0706] 16:0-acp [Hexadecanoyl-[acyl-carrier-protein]] [chloroplast] + [GL0201] DG(18:1(9Z)/16:2(7Z,10Z)), prokaryotic [chloroplastMembrane] -> holo-[acyl-carrier-protein] [chloroplast] + [GL0301] TG(16:0_16:2(7Z,10Z)_18:1(9Z)) [plastoglobuli]
   Genes: ATTsu_0_1G50020 or ATTsu_0_3G35850

3. phytyl ester synthase, EC 2.3.1.-
   [FA0706] 18:1(9Z)-acp [Oleoyl-(acyl-carrier-protein)] [chloroplast] + [GL0201] DG(16:2(7Z,10Z)/16:2(7Z,10Z)) [chloroplastMembrane] -> holo-[acyl-carrier-protein] [chloroplast] + [GL0301] TG(16:2(7Z,10Z)_16:2(7Z,10Z)_18:1(9Z)) [plastoglobuli]
   Genes: ATTsu_0_1G50020 or ATTsu_0_3G35850

4. phytyl ester synthase, EC 2.3.1.-
   [FA0706] 18:1(9Z)-acp [Oleoyl-(acyl-carrier-protein)] [chloroplast] + [GL0201] DG(18:1(9Z)/16:0), prokaryotic [chloroplastMembrane] -> holo-[acyl-carrier-protein] [chloroplast] + [GL0301] TG(18:1(9Z)/16:0/18:1(9Z)) [plastoglobuli]
   Genes: ATTsu_0_1G50020 or ATTsu_0_3G35850

5. phytyl ester synthase, EC 2.3.1.-
   [FA0706] 18:1(9Z)-acp [Oleoyl-(acyl-carrier-protein)] [chloroplast] + [GL0201] DG(18:1(9Z)/16:1(7Z)), prokaryotic [chloroplastMembrane] -> holo-[acyl-carrier-protein] [chloroplast] + [GL0301] TG(18:1(9Z)/16:1(7Z)/18:1(9Z)) [plastoglobuli]
   Genes: ATTsu_0_1G50020 or ATTsu_0_3G35850

6. phytyl ester synthase, EC 2.3.1.-
   [FA0706] 18:1(9Z)-acp [Oleoyl-(acyl-carrier-protein)] [chloroplast] + [GL0201] DG(16:0/18:3(9Z,12Z,15Z)), eukaryotic [chloroplastMembrane] -> holo-[acyl-carrier-protein] [chloroplast] + [GL0301] TG(16:0_18:1(9Z)_18:3(9Z,12Z,15Z)) [plastoglobuli]
   Genes: ATTsu_0_1G50020 or ATTsu_0_3G35850

7. phytyl ester synthase, EC 2.3.1.-
   [FA0706] 18:1(9Z)-acp [Oleoyl-(acyl-carrier-protein)] [chloroplast] + [GL0201] DG(18:1(9Z)/16:2(7Z,10Z)), prokaryotic [chloroplastMembrane] -> holo-[acyl-carrier-protein] [chloroplast] + [GL0301] TG(18:1(9Z)/16:2(7Z,10Z)/18:1(9Z)) [plastoglobuli]
   Genes: ATTsu_0_1G50020 or ATTsu_0_3G35850

8. phytyl ester synthase, EC 2.3.1.-
   [FA0706] 18:1(9Z)-acp [Oleoyl-(acyl-carrier-protein)] [chloroplast] + [GL0201] DG(18:2(9Z,12Z)/16:2(7Z,10Z)), prokaryotic [chloroplastMembrane] -> holo-[acyl-carrier-protein] [chloroplast] + [GL0301] TG(16:2(7Z,10Z)_18:1(9Z)_18:2(9Z,12Z)) [plastoglobuli]
   Genes: ATTsu_0_1G50020 or ATTsu_0_3G35850

9. phytyl ester synthase, EC 2.3.1.-
   [FA0706] 18:1(9Z)-acp [Oleoyl-(acyl-carrier-protein)] [chloroplast] + [GL0201] DG(18:2(9Z,12Z)/16:3(7Z,10Z,13Z)), prokaryotic [chloroplastMembrane] -> holo-[acyl-carrier-protein] [chloroplast] + [GL0301] TG(16:3(7Z,10Z,13Z)_18:1(9Z)_18:2(9Z,12Z)) [plastoglobuli]
   Genes: ATTsu_0_1G50020 or ATTsu_0_3G35850

10. phytyl ester synthase, EC 2.3.1.-
   [FA0706] 18:1(9Z)-acp [Oleoyl-(acyl-carrier-protein)] [chloroplast] + [GL0201] DG(18:3(9Z,12Z,15Z)/16:2(7Z,10Z)), prokaryotic [chloroplastMembrane] -> holo-[acyl-carrier-protein] [chloroplast] + [GL0301] TG(16:2(7Z,10Z)_18:1(9Z)_18:3(9Z,12Z,15Z)) [plastoglobuli]
   Genes: ATTsu_0_1G50020 or ATTsu_0_3G35850

11. phytyl ester synthase, EC 2.3.1.-
   [FA0706] 18:1(9Z)-acp [Oleoyl-(acyl-carrier-protein)] [chloroplast] + [GL0201] DG(18:3(9Z,12Z,15Z)/16:3(7Z,10Z,13Z)), prokaryotic [chloroplastMembrane] -> holo-[acyl-carrier-protein] [chloroplast] + [GL0301] TG(18:3(9Z,12Z,15Z)/16:3(7Z,10Z,13Z)/18:1(9Z)) [plastoglobuli]
   Genes: ATTsu_0_1G50020 or ATTsu_0_3G35850

12. phytyl ester synthase, EC 2.3.1.-
   [FA0706] 18:1(9Z)-acp [Oleoyl-(acyl-carrier-protein)] [chloroplast] + [GL0201] DG(18:1(9Z)_18:2(9Z,12Z)) [chloroplastMembrane] -> holo-[acyl-carrier-protein] [chloroplast] + [GL0301] TG(18:1(9Z)/18:2(9Z,12Z)/18:1(9Z)) [plastoglobuli]
   Genes: ATTsu_0_1G50020 or ATTsu_0_3G35850

13. phytyl ester synthase, EC 2.3.1.-
   [FA0706] 18:1(9Z)-acp [Oleoyl-(acyl-carrier-protein)] [chloroplast] + [GL0201] DG(18:2(9Z,12Z)/18:2(9Z,12Z)) [chloroplastMembrane] -> holo-[acyl-carrier-protein] [chloroplast] + [GL0301] TG(18:1(9Z)_18:2(9Z,12Z)_18:2(9Z,12Z)) [plastoglobuli]
   Genes: ATTsu_0_1G50020 or ATTsu_0_3G35850

14. phytyl ester synthase, EC 2.3.1.-
   [FA0706] 18:1(9Z)-acp [Oleoyl-(acyl-carrier-protein)] [chloroplast] + [GL0201] DG(18:3(9Z,12Z,15Z)/18:3(9Z,12Z,15Z)) [chloroplastMembrane] -> holo-[acyl-carrier-protein] [chloroplast] + [GL0301] TG(18:3(9Z,12Z,15Z)/18:3(9Z,12Z,15Z)/18:1(9Z)) [plastoglobuli]
   Genes: ATTsu_0_1G50020 or ATTsu_0_3G35850

15. phytyl ester synthase, EC 2.3.1.-
   [FA0705] CoA 18:2(9Z,12Z) [Linoleoyl-CoA] [chloroplastMembrane] + [GL0201] DG(16:0/16:0) [chloroplastMembrane] -> CoA [chloroplast] + [GL0301] TG(16:0/16:0/18:2(9Z,12Z)) [plastoglobuli]
   Genes: ATTsu_0_1G50020 or ATTsu_0_3G35850

16. phytyl ester synthase, EC 2.3.1.-
   [FA0705] CoA 18:2(9Z,12Z) [Linoleoyl-CoA] [chloroplastMembrane] + [GL0201] DG(16:1(7Z)_16:0) [chloroplastMembrane] -> CoA [chloroplast] + [GL0301] TG(16:0_16:1(7Z)_18:2(9Z,12Z)) [plastoglobuli]
   Genes: ATTsu_0_1G50020 or ATTsu_0_3G35850

17. phytyl ester synthase, EC 2.3.1.-
   [FA0705] CoA 18:2(9Z,12Z) [Linoleoyl-CoA] [chloroplastMembrane] + [GL0201] DG(16:1(7Z)/16:1(7Z)) [chloroplastMembrane] -> CoA [chloroplast] + [GL0301] TG(16:1(7Z)_16:1(7Z)_18:2(9Z,12Z)) [plastoglobuli]
   Genes: ATTsu_0_1G50020 or ATTsu_0_3G35850

18. phytyl ester synthase, EC 2.3.1.-
   [FA0705] CoA 18:2(9Z,12Z) [Linoleoyl-CoA] [chloroplastMembrane] + [GL0201] DG(16:1(7Z)_16:2(7Z,10Z)) [chloroplastMembrane] -> CoA [chloroplast] + [GL0301] TG(16:1(7Z)_16:2(7Z,10Z)_18:2(9Z,12Z)) [plastoglobuli]
   Genes: ATTsu_0_1G50020 or ATTsu_0_3G35850

19. phytyl ester synthase, EC 2.3.1.-
   [FA0705] CoA 18:2(9Z,12Z) [Linoleoyl-CoA] [chloroplastMembrane] + [GL0201] DG(16:2(7Z,10Z)/16:2(7Z,10Z)) [chloroplastMembrane] -> CoA [chloroplast] + [GL0301] TG(16:2(7Z,10Z)_16:2(7Z,10Z)_18:2(9Z,12Z)) [plastoglobuli]
   Genes: ATTsu_0_1G50020 or ATTsu_0_3G35850

20. phytyl ester synthase, EC 2.3.1.-
   [FA0706] 16:0-acp [Hexadecanoyl-[acyl-carrier-protein]] [chloroplast] + [GL0201] DG(18:2(9Z,12Z)/16:2(7Z,10Z)), prokaryotic [chloroplastMembrane] -> holo-[acyl-carrier-protein] [chloroplast] + [GL0301] TG(18:2(9Z,12Z)/16:2(7Z,10Z)/16:0) [plastoglobuli]
   Genes: ATTsu_0_1G50020 or ATTsu_0_3G35850

21. phytyl ester synthase, EC 2.3.1.-
   [FA0705] CoA 18:2(9Z,12Z) [Linoleoyl-CoA] [chloroplastMembrane] + [GL0201] DG(18:1(9Z)/16:0), prokaryotic [chloroplastMembrane] -> CoA [chloroplast] + [GL0301] TG(16:0_18:1(9Z)_18:2(9Z,12Z)) [plastoglobuli]
   Genes: ATTsu_0_1G50020 or ATTsu_0_3G35850

22. phytyl ester synthase, EC 2.3.1.-
   [FA0705] CoA 18:2(9Z,12Z) [Linoleoyl-CoA] [chloroplastMembrane] + [GL0201] DG(18:1(9Z)/16:1(7Z)), prokaryotic [chloroplastMembrane] -> CoA [chloroplast] + [GL0301] TG(16:1(7Z)_18:1(9Z)_18:2(9Z,12Z)) [plastoglobuli]
   Genes: ATTsu_0_1G50020 or ATTsu_0_3G35850

23. phytyl ester synthase, EC 2.3.1.-
   [FA0705] CoA 18:2(9Z,12Z) [Linoleoyl-CoA] [chloroplastMembrane] + [GL0201] DG(16:0/18:3(9Z,12Z,15Z)), eukaryotic [chloroplastMembrane] -> CoA [chloroplast] + [GL0301] TG(16:0_18:2(9Z,12Z)_18:3(9Z,12Z,15Z)) [plastoglobuli]
   Genes: ATTsu_0_1G50020 or ATTsu_0_3G35850

24. phytyl ester synthase, EC 2.3.1.-
   [FA0705] CoA 18:2(9Z,12Z) [Linoleoyl-CoA] [chloroplastMembrane] + [GL0201] DG(18:1(9Z)/16:2(7Z,10Z)), prokaryotic [chloroplastMembrane] -> CoA [chloroplast] + [GL0301] TG(16:2(7Z,10Z)_18:1(9Z)_18:2(9Z,12Z)) [plastoglobuli]
   Genes: ATTsu_0_1G50020 or ATTsu_0_3G35850

25. phytyl ester synthase, EC 2.3.1.-
   [FA0705] CoA 18:2(9Z,12Z) [Linoleoyl-CoA] [chloroplastMembrane] + [GL0201] DG(18:2(9Z,12Z)/16:2(7Z,10Z)), prokaryotic [chloroplastMembrane] -> CoA [chloroplast] + [GL0301] TG(16:2(7Z,10Z)_18:2(9Z,12Z)_18:2(9Z,12Z)) [plastoglobuli]
   Genes: ATTsu_0_1G50020 or ATTsu_0_3G35850

26. phytyl ester synthase, EC 2.3.1.-
   [FA0705] CoA 18:2(9Z,12Z) [Linoleoyl-CoA] [chloroplastMembrane] + [GL0201] DG(18:2(9Z,12Z)/16:3(7Z,10Z,13Z)), prokaryotic [chloroplastMembrane] -> CoA [chloroplast] + [GL0301] TG(16:3(7Z,10Z,13Z)_18:2(9Z,12Z)_18:2(9Z,12Z)) [plastoglobuli]
   Genes: ATTsu_0_1G50020 or ATTsu_0_3G35850

27. phytyl ester synthase, EC 2.3.1.-
   [FA0705] CoA 18:2(9Z,12Z) [Linoleoyl-CoA] [chloroplastMembrane] + [GL0201] DG(18:3(9Z,12Z,15Z)/16:2(7Z,10Z)), prokaryotic [chloroplastMembrane] -> CoA [chloroplast] + [GL0301] TG(16:2(7Z,10Z)_18:2(9Z,12Z)_18:3(9Z,12Z,15Z)) [plastoglobuli]
   Genes: ATTsu_0_1G50020 or ATTsu_0_3G35850

28. phytyl ester synthase, EC 2.3.1.-
   [FA0705] CoA 18:2(9Z,12Z) [Linoleoyl-CoA] [chloroplastMembrane] + [GL0201] DG(18:3(9Z,12Z,15Z)/16:3(7Z,10Z,13Z)), prokaryotic [chloroplastMembrane] -> CoA [chloroplast] + [GL0301] TG(16:3(7Z,10Z,13Z)_18:2(9Z,12Z)_18:3(9Z,12Z,15Z)) [plastoglobuli]
   Genes: ATTsu_0_1G50020 or ATTsu_0_3G35850

29. phytyl ester synthase, EC 2.3.1.-
   [FA0706] 16:0-acp [Hexadecanoyl-[acyl-carrier-protein]] [chloroplast] + [GL0201] DG(18:2(9Z,12Z)/16:3(7Z,10Z,13Z)), prokaryotic [chloroplastMembrane] -> holo-[acyl-carrier-protein] [chloroplast] + [GL0301] TG(18:2(9Z,12Z)/16:3(7Z,10Z,13Z)/16:0) [plastoglobuli]
   Genes: ATTsu_0_1G50020 or ATTsu_0_3G35850

30. phytyl ester synthase, EC 2.3.1.-
   [FA0705] CoA 18:2(9Z,12Z) [Linoleoyl-CoA] [chloroplastMembrane] + [GL0201] DG(18:1(9Z)_18:2(9Z,12Z)) [chloroplastMembrane] -> CoA [chloroplast] + [GL0301] TG(18:1(9Z)_18:2(9Z,12Z)_18:2(9Z,12Z)) [plastoglobuli]
   Genes: ATTsu_0_1G50020 or ATTsu_0_3G35850

31. phytyl ester synthase, EC 2.3.1.-
   [FA0705] CoA 18:2(9Z,12Z) [Linoleoyl-CoA] [chloroplastMembrane] + [GL0201] DG(18:2(9Z,12Z)/18:2(9Z,12Z)) [chloroplastMembrane] -> CoA [chloroplast] + [GL0301] TG(18:2(9Z,12Z)/18:2(9Z,12Z)/18:2(9Z,12Z)) [plastoglobuli]
   Genes: ATTsu_0_1G50020 or ATTsu_0_3G35850

32. phytyl ester synthase, EC 2.3.1.-
   [FA0705] CoA 18:2(9Z,12Z) [Linoleoyl-CoA] [chloroplastMembrane] + [GL0201] DG(18:3(9Z,12Z,15Z)/18:3(9Z,12Z,15Z)) [chloroplastMembrane] -> CoA [chloroplast] + [GL0301] TG(18:2(9Z,12Z)_18:3(9Z,12Z,15Z)_18:3(9Z,12Z,15Z)) [plastoglobuli]
   Genes: ATTsu_0_1G50020 or ATTsu_0_3G35850

33. phytyl ester synthase, EC 2.3.1.-
   [FA0705] CoA 18:3(9Z,12Z,15Z) [Linolenoyl-CoA] [chloroplastMembrane] + [GL0201] DG(16:0/16:0) [chloroplastMembrane] -> CoA [chloroplast] + [GL0301] TG(16:0_16:0_18:3(9Z,12Z,15Z)) [plastoglobuli]
   Genes: ATTsu_0_1G50020 or ATTsu_0_3G35850

34. phytyl ester synthase, EC 2.3.1.-
   [FA0705] CoA 18:3(9Z,12Z,15Z) [Linolenoyl-CoA] [chloroplastMembrane] + [GL0201] DG(16:1(7Z)_16:0) [chloroplastMembrane] -> CoA [chloroplast] + [GL0301] TG(16:0_16:1(7Z)_18:3(9Z,12Z,15Z)) [plastoglobuli]
   Genes: ATTsu_0_1G50020 or ATTsu_0_3G35850

35. phytyl ester synthase, EC 2.3.1.-
   [FA0705] CoA 18:3(9Z,12Z,15Z) [Linolenoyl-CoA] [chloroplastMembrane] + [GL0201] DG(16:1(7Z)/16:1(7Z)) [chloroplastMembrane] -> CoA [chloroplast] + [GL0301] TG(16:1(7Z)/16:1(7Z)/18:3(9Z,12Z,15Z)) [plastoglobuli]
   Genes: ATTsu_0_1G50020 or ATTsu_0_3G35850

36. phytyl ester synthase, EC 2.3.1.-
   [FA0705] CoA 18:3(9Z,12Z,15Z) [Linolenoyl-CoA] [chloroplastMembrane] + [GL0201] DG(16:1(7Z)_16:2(7Z,10Z)) [chloroplastMembrane] -> CoA [chloroplast] + [GL0301] TG(16:1(7Z)_16:2(7Z,10Z)_18:3(9Z,12Z,15Z)) [plastoglobuli]
   Genes: ATTsu_0_1G50020 or ATTsu_0_3G35850

37. phytyl ester synthase, EC 2.3.1.-
   [FA0705] CoA 18:3(9Z,12Z,15Z) [Linolenoyl-CoA] [chloroplastMembrane] + [GL0201] DG(16:2(7Z,10Z)/16:2(7Z,10Z)) [chloroplastMembrane] -> CoA [chloroplast] + [GL0301] TG(16:2(7Z,10Z)_16:2(7Z,10Z)_18:3(9Z,12Z,15Z)) [plastoglobuli]
   Genes: ATTsu_0_1G50020 or ATTsu_0_3G35850

38. phytyl ester synthase, EC 2.3.1.-
   [FA0706] 16:0-acp [Hexadecanoyl-[acyl-carrier-protein]] [chloroplast] + [GL0201] DG(18:3(9Z,12Z,15Z)/16:2(7Z,10Z)), prokaryotic [chloroplastMembrane] -> holo-[acyl-carrier-protein] [chloroplast] + [GL0301] TG(16:0_16:2(7Z,10Z)_18:3(9Z,12Z,15Z)) [plastoglobuli]
   Genes: ATTsu_0_1G50020 or ATTsu_0_3G35850

39. phytyl ester synthase, EC 2.3.1.-
   [FA0705] CoA 18:3(9Z,12Z,15Z) [Linolenoyl-CoA] [chloroplastMembrane] + [GL0201] DG(18:1(9Z)/16:0), prokaryotic [chloroplastMembrane] -> CoA [chloroplast] + [GL0301] TG(16:0_18:1(9Z)_18:3(9Z,12Z,15Z)) [plastoglobuli]
   Genes: ATTsu_0_1G50020 or ATTsu_0_3G35850

40. phytyl ester synthase, EC 2.3.1.-
   [FA0705] CoA 18:3(9Z,12Z,15Z) [Linolenoyl-CoA] [chloroplastMembrane] + [GL0201] DG(18:1(9Z)/16:1(7Z)), prokaryotic [chloroplastMembrane] -> CoA [chloroplast] + [GL0301] TG(18:1(9Z)/16:1(7Z)/18:3(9Z,12Z,15Z)) [plastoglobuli]
   Genes: ATTsu_0_1G50020 or ATTsu_0_3G35850

41. phytyl ester synthase, EC 2.3.1.-
   [FA0705] CoA 18:3(9Z,12Z,15Z) [Linolenoyl-CoA] [chloroplastMembrane] + [GL0201] DG(16:0/18:3(9Z,12Z,15Z)), eukaryotic [chloroplastMembrane] -> CoA [chloroplast] + [GL0301] TG(16:0_18:3(9Z,12Z,15Z)_18:3(9Z,12Z,15Z)) [plastoglobuli]
   Genes: ATTsu_0_1G50020 or ATTsu_0_3G35850

42. phytyl ester synthase, EC 2.3.1.-
   [FA0705] CoA 18:3(9Z,12Z,15Z) [Linolenoyl-CoA] [chloroplastMembrane] + [GL0201] DG(18:1(9Z)/16:2(7Z,10Z)), prokaryotic [chloroplastMembrane] -> CoA [chloroplast] + [GL0301] TG(16:2(7Z,10Z)_18:1(9Z)_18:3(9Z,12Z,15Z)) [plastoglobuli]
   Genes: ATTsu_0_1G50020 or ATTsu_0_3G35850

43. phytyl ester synthase, EC 2.3.1.-
   [FA0705] CoA 18:3(9Z,12Z,15Z) [Linolenoyl-CoA] [chloroplastMembrane] + [GL0201] DG(18:2(9Z,12Z)/16:2(7Z,10Z)), prokaryotic [chloroplastMembrane] -> CoA [chloroplast] + [GL0301] TG(16:2(7Z,10Z)_18:2(9Z,12Z)_18:3(9Z,12Z,15Z)) [plastoglobuli]
   Genes: ATTsu_0_1G50020 or ATTsu_0_3G35850

44. phytyl ester synthase, EC 2.3.1.-
   [FA0705] CoA 18:3(9Z,12Z,15Z) [Linolenoyl-CoA] [chloroplastMembrane] + [GL0201] DG(18:2(9Z,12Z)/16:3(7Z,10Z,13Z)), prokaryotic [chloroplastMembrane] -> CoA [chloroplast] + [GL0301] TG(16:3(7Z,10Z,13Z)_18:2(9Z,12Z)_18:3(9Z,12Z,15Z)) [plastoglobuli]
   Genes: ATTsu_0_1G50020 or ATTsu_0_3G35850

45. phytyl ester synthase, EC 2.3.1.-
   [FA0705] CoA 18:3(9Z,12Z,15Z) [Linolenoyl-CoA] [chloroplastMembrane] + [GL0201] DG(18:3(9Z,12Z,15Z)/16:2(7Z,10Z)), prokaryotic [chloroplastMembrane] -> CoA [chloroplast] + [GL0301] TG(16:2(7Z,10Z)_18:3(9Z,12Z,15Z)_18:3(9Z,12Z,15Z)) [plastoglobuli]
   Genes: ATTsu_0_1G50020 or ATTsu_0_3G35850

46. phytyl ester synthase, EC 2.3.1.-
   [FA0705] CoA 18:3(9Z,12Z,15Z) [Linolenoyl-CoA] [chloroplastMembrane] + [GL0201] DG(18:3(9Z,12Z,15Z)/16:3(7Z,10Z,13Z)), prokaryotic [chloroplastMembrane] -> CoA [chloroplast] + [GL0301] TG(16:3(7Z,10Z,13Z)_18:3(9Z,12Z,15Z)_18:3(9Z,12Z,15Z)) [plastoglobuli]
   Genes: ATTsu_0_1G50020 or ATTsu_0_3G35850

47. phytyl ester synthase, EC 2.3.1.-
   [FA0705] CoA 18:3(9Z,12Z,15Z) [Linolenoyl-CoA] [chloroplastMembrane] + [GL0201] DG(18:1(9Z)_18:2(9Z,12Z)) [chloroplastMembrane] -> CoA [chloroplast] + [GL0301] TG(18:1(9Z)_18:2(9Z,12Z)_18:3(9Z,12Z,15Z)) [plastoglobuli]
   Genes: ATTsu_0_1G50020 or ATTsu_0_3G35850

48. phytyl ester synthase, EC 2.3.1.-
   [FA0706] 16:0-acp [Hexadecanoyl-[acyl-carrier-protein]] [chloroplast] + [GL0201] DG(18:3(9Z,12Z,15Z)/16:3(7Z,10Z,13Z)), prokaryotic [chloroplastMembrane] -> holo-[acyl-carrier-protein] [chloroplast] + [GL0301] TG(16:0_16:3(7Z,10Z,13Z)_18:3(9Z,12Z,15Z)) [plastoglobuli]
   Genes: ATTsu_0_1G50020 or ATTsu_0_3G35850

49. phytyl ester synthase, EC 2.3.1.-
   [FA0705] CoA 18:3(9Z,12Z,15Z) [Linolenoyl-CoA] [chloroplastMembrane] + [GL0201] DG(18:2(9Z,12Z)/18:2(9Z,12Z)) [chloroplastMembrane] -> CoA [chloroplast] + [GL0301] TG(18:2(9Z,12Z)_18:2(9Z,12Z)_18:3(9Z,12Z,15Z)) [plastoglobuli]
   Genes: ATTsu_0_1G50020 or ATTsu_0_3G35850

50. phytyl ester synthase, EC 2.3.1.-
   [FA0705] CoA 18:3(9Z,12Z,15Z) [Linolenoyl-CoA] [chloroplastMembrane] + [GL0201] DG(18:3(9Z,12Z,15Z)/18:3(9Z,12Z,15Z)) [chloroplastMembrane] -> CoA [chloroplast] + [GL0301] TG(18:3(9Z,12Z,15Z)/18:3(9Z,12Z,15Z)/18:3(9Z,12Z,15Z)) [plastoglobuli]
   Genes: ATTsu_0_1G50020 or ATTsu_0_3G35850

51. phytyl ester synthase, EC 2.3.1.-
   [FA0706] 16:0-acp [Hexadecanoyl-[acyl-carrier-protein]] [chloroplast] + [GL0201] DG(18:1(9Z)_18:2(9Z,12Z)) [chloroplastMembrane] -> holo-[acyl-carrier-protein] [chloroplast] + [GL0301] TG(16:0_18:1(9Z)_18:2(9Z,12Z)) [plastoglobuli]
   Genes: ATTsu_0_1G50020 or ATTsu_0_3G35850

52. phytyl ester synthase, EC 2.3.1.-
   [FA0706] 16:0-acp [Hexadecanoyl-[acyl-carrier-protein]] [chloroplast] + [GL0201] DG(18:2(9Z,12Z)/18:2(9Z,12Z)) [chloroplastMembrane] -> holo-[acyl-carrier-protein] [chloroplast] + [GL0301] TG(18:2(9Z,12Z)/18:2(9Z,12Z)/16:0) [plastoglobuli]
   Genes: ATTsu_0_1G50020 or ATTsu_0_3G35850

53. phytyl ester synthase, EC 2.3.1.-
   [FA0706] 16:0-acp [Hexadecanoyl-[acyl-carrier-protein]] [chloroplast] + [GL0201] DG(18:3(9Z,12Z,15Z)/18:3(9Z,12Z,15Z)) [chloroplastMembrane] -> holo-[acyl-carrier-protein] [chloroplast] + [GL0301] TG(16:0_18:3(9Z,12Z,15Z)_18:3(9Z,12Z,15Z)) [plastoglobuli]
   Genes: ATTsu_0_1G50020 or ATTsu_0_3G35850

54. phytyl ester synthase, EC 2.3.1.-
   [FA0706] 16:0-acp [Hexadecanoyl-[acyl-carrier-protein]] [chloroplast] + [GL0201] DG(16:1(7Z)_16:0) [chloroplastMembrane] -> holo-[acyl-carrier-protein] [chloroplast] + [GL0301] TG(16:0_16:0_16:1(7Z)) [plastoglobuli]
   Genes: ATTsu_0_1G50020 or ATTsu_0_3G35850

55. phytyl ester synthase, EC 2.3.1.-
   [FA0705] CoA 16:1(7Z) [cis-hexadec-7-enoyl-CoA] [chloroplastMembrane] + [GL0201] DG(16:0/16:0) [chloroplastMembrane] -> CoA [chloroplast] + [GL0301] TG(16:0_16:0_16:1(7Z)) [plastoglobuli]
   Genes: ATTsu_0_1G50020 or ATTsu_0_3G35850

56. phytyl ester synthase, EC 2.3.1.-
   [FA0705] CoA 16:1(7Z) [cis-hexadec-7-enoyl-CoA] [chloroplastMembrane] + [GL0201] DG(16:1(7Z)_16:0) [chloroplastMembrane] -> CoA [chloroplast] + [GL0301] TG(16:0_16:1(7Z)_16:1(7Z)) [plastoglobuli]
   Genes: ATTsu_0_1G50020 or ATTsu_0_3G35850

57. phytyl ester synthase, EC 2.3.1.-
   [FA0705] CoA 16:1(7Z) [cis-hexadec-7-enoyl-CoA] [chloroplastMembrane] + [GL0201] DG(16:1(7Z)/16:1(7Z)) [chloroplastMembrane] -> CoA [chloroplast] + [GL0301] TG(16:1(7Z)/16:1(7Z)/16:1(7Z)) [plastoglobuli]
   Genes: ATTsu_0_1G50020 or ATTsu_0_3G35850

58. phytyl ester synthase, EC 2.3.1.-
   [FA0705] CoA 16:1(7Z) [cis-hexadec-7-enoyl-CoA] [chloroplastMembrane] + [GL0201] DG(16:1(7Z)_16:2(7Z,10Z)) [chloroplastMembrane] -> CoA [chloroplast] + [GL0301] TG(16:1(7Z)_16:1(7Z)_16:2(7Z,10Z)) [plastoglobuli]
   Genes: ATTsu_0_1G50020 or ATTsu_0_3G35850

59. phytyl ester synthase, EC 2.3.1.-
   [FA0705] CoA 16:1(7Z) [cis-hexadec-7-enoyl-CoA] [chloroplastMembrane] + [GL0201] DG(16:2(7Z,10Z)/16:2(7Z,10Z)) [chloroplastMembrane] -> CoA [chloroplast] + [GL0301] TG(16:1(7Z)_16:2(7Z,10Z)_16:2(7Z,10Z)) [plastoglobuli]
   Genes: ATTsu_0_1G50020 or ATTsu_0_3G35850

60. phytyl ester synthase, EC 2.3.1.-
   [FA0705] CoA 16:1(7Z) [cis-hexadec-7-enoyl-CoA] [chloroplastMembrane] + [GL0201] DG(18:1(9Z)/16:0), prokaryotic [chloroplastMembrane] -> CoA [chloroplast] + [GL0301] TG(16:0_16:1(7Z)_18:1(9Z)) [plastoglobuli]
   Genes: ATTsu_0_1G50020 or ATTsu_0_3G35850

61. phytyl ester synthase, EC 2.3.1.-
   [FA0705] CoA 16:1(7Z) [cis-hexadec-7-enoyl-CoA] [chloroplastMembrane] + [GL0201] DG(18:1(9Z)/16:1(7Z)), prokaryotic [chloroplastMembrane] -> CoA [chloroplast] + [GL0301] TG(16:1(7Z)_16:1(7Z)_18:1(9Z)) [plastoglobuli]
   Genes: ATTsu_0_1G50020 or ATTsu_0_3G35850

62. phytyl ester synthase, EC 2.3.1.-
   [FA0705] CoA 16:1(7Z) [cis-hexadec-7-enoyl-CoA] [chloroplastMembrane] + [GL0201] DG(16:0/18:3(9Z,12Z,15Z)), eukaryotic [chloroplastMembrane] -> CoA [chloroplast] + [GL0301] TG(16:0_16:1(7Z)_18:3(9Z,12Z,15Z)) [plastoglobuli]
   Genes: ATTsu_0_1G50020 or ATTsu_0_3G35850

63. phytyl ester synthase, EC 2.3.1.-
   [FA0705] CoA 16:1(7Z) [cis-hexadec-7-enoyl-CoA] [chloroplastMembrane] + [GL0201] DG(18:1(9Z)/16:2(7Z,10Z)), prokaryotic [chloroplastMembrane] -> CoA [chloroplast] + [GL0301] TG(16:1(7Z)_16:2(7Z,10Z)_18:1(9Z)) [plastoglobuli]
   Genes: ATTsu_0_1G50020 or ATTsu_0_3G35850

64. phytyl ester synthase, EC 2.3.1.-
   [FA0706] 16:0-acp [Hexadecanoyl-[acyl-carrier-protein]] [chloroplast] + [GL0201] DG(16:1(7Z)/16:1(7Z)) [chloroplastMembrane] -> holo-[acyl-carrier-protein] [chloroplast] + [GL0301] TG(16:0_16:1(7Z)_16:1(7Z)) [plastoglobuli]
   Genes: ATTsu_0_1G50020 or ATTsu_0_3G35850

65. phytyl ester synthase, EC 2.3.1.-
   [FA0705] CoA 16:1(7Z) [cis-hexadec-7-enoyl-CoA] [chloroplastMembrane] + [GL0201] DG(18:2(9Z,12Z)/16:2(7Z,10Z)), prokaryotic [chloroplastMembrane] -> CoA [chloroplast] + [GL0301] TG(16:1(7Z)_16:2(7Z,10Z)_18:2(9Z,12Z)) [plastoglobuli]
   Genes: ATTsu_0_1G50020 or ATTsu_0_3G35850

66. phytyl ester synthase, EC 2.3.1.-
   [FA0705] CoA 16:1(7Z) [cis-hexadec-7-enoyl-CoA] [chloroplastMembrane] + [GL0201] DG(18:2(9Z,12Z)/16:3(7Z,10Z,13Z)), prokaryotic [chloroplastMembrane] -> CoA [chloroplast] + [GL0301] TG(16:1(7Z)_16:3(7Z,10Z,13Z)_18:2(9Z,12Z)) [plastoglobuli]
   Genes: ATTsu_0_1G50020 or ATTsu_0_3G35850

67. phytyl ester synthase, EC 2.3.1.-
   [FA0705] CoA 16:1(7Z) [cis-hexadec-7-enoyl-CoA] [chloroplastMembrane] + [GL0201] DG(18:3(9Z,12Z,15Z)/16:2(7Z,10Z)), prokaryotic [chloroplastMembrane] -> CoA [chloroplast] + [GL0301] TG(16:1(7Z)_16:2(7Z,10Z)_18:3(9Z,12Z,15Z)) [plastoglobuli]
   Genes: ATTsu_0_1G50020 or ATTsu_0_3G35850

68. phytyl ester synthase, EC 2.3.1.-
   [FA0705] CoA 16:1(7Z) [cis-hexadec-7-enoyl-CoA] [chloroplastMembrane] + [GL0201] DG(18:3(9Z,12Z,15Z)/16:3(7Z,10Z,13Z)), prokaryotic [chloroplastMembrane] -> CoA [chloroplast] + [GL0301] TG(18:3(9Z,12Z,15Z)/16:3(7Z,10Z,13Z)/16:1(7Z)) [plastoglobuli]
   Genes: ATTsu_0_1G50020 or ATTsu_0_3G35850

69. phytyl ester synthase, EC 2.3.1.-
   [FA0705] CoA 16:1(7Z) [cis-hexadec-7-enoyl-CoA] [chloroplastMembrane] + [GL0201] DG(18:1(9Z)_18:2(9Z,12Z)) [chloroplastMembrane] -> CoA [chloroplast] + [GL0301] TG(16:1(7Z)_18:1(9Z)_18:2(9Z,12Z)) [plastoglobuli]
   Genes: ATTsu_0_1G50020 or ATTsu_0_3G35850

70. phytyl ester synthase, EC 2.3.1.-
   [FA0705] CoA 16:1(7Z) [cis-hexadec-7-enoyl-CoA] [chloroplastMembrane] + [GL0201] DG(18:2(9Z,12Z)/18:2(9Z,12Z)) [chloroplastMembrane] -> CoA [chloroplast] + [GL0301] TG(16:1(7Z)_18:2(9Z,12Z)_18:2(9Z,12Z)) [plastoglobuli]
   Genes: ATTsu_0_1G50020 or ATTsu_0_3G35850

71. phytyl ester synthase, EC 2.3.1.-
   [FA0705] CoA 16:1(7Z) [cis-hexadec-7-enoyl-CoA] [chloroplastMembrane] + [GL0201] DG(18:3(9Z,12Z,15Z)/18:3(9Z,12Z,15Z)) [chloroplastMembrane] -> CoA [chloroplast] + [GL0301] TG(18:3(9Z,12Z,15Z)/18:3(9Z,12Z,15Z)/16:1(7Z)) [plastoglobuli]
   Genes: ATTsu_0_1G50020 or ATTsu_0_3G35850

72. phytyl ester synthase, EC 2.3.1.-
   [FA0705] CoA 16:2(7Z,10Z) [(7Z,10Z)-Hexadecadienoyl-CoA] [chloroplastMembrane] + [GL0201] DG(16:0/16:0) [chloroplastMembrane] -> CoA [chloroplast] + [GL0301] TG(16:0/16:0/16:2(7Z,10Z)) [plastoglobuli]
   Genes: ATTsu_0_1G50020 or ATTsu_0_3G35850

73. phytyl ester synthase, EC 2.3.1.-
   [FA0706] 16:0-acp [Hexadecanoyl-[acyl-carrier-protein]] [chloroplast] + [GL0201] DG(16:1(7Z)_16:2(7Z,10Z)) [chloroplastMembrane] -> holo-[acyl-carrier-protein] [chloroplast] + [GL0301] TG(16:0_16:1(7Z)_16:2(7Z,10Z)) [plastoglobuli]
   Genes: ATTsu_0_1G50020 or ATTsu_0_3G35850

74. phytyl ester synthase, EC 2.3.1.-
   [FA0705] CoA 16:2(7Z,10Z) [(7Z,10Z)-Hexadecadienoyl-CoA] [chloroplastMembrane] + [GL0201] DG(16:1(7Z)_16:0) [chloroplastMembrane] -> CoA [chloroplast] + [GL0301] TG(16:0_16:1(7Z)_16:2(7Z,10Z)) [plastoglobuli]
   Genes: ATTsu_0_1G50020 or ATTsu_0_3G35850

75. phytyl ester synthase, EC 2.3.1.-
   [FA0705] CoA 16:2(7Z,10Z) [(7Z,10Z)-Hexadecadienoyl-CoA] [chloroplastMembrane] + [GL0201] DG(16:1(7Z)/16:1(7Z)) [chloroplastMembrane] -> CoA [chloroplast] + [GL0301] TG(16:1(7Z)_16:1(7Z)_16:2(7Z,10Z)) [plastoglobuli]
   Genes: ATTsu_0_1G50020 or ATTsu_0_3G35850

76. phytyl ester synthase, EC 2.3.1.-
   [FA0705] CoA 16:2(7Z,10Z) [(7Z,10Z)-Hexadecadienoyl-CoA] [chloroplastMembrane] + [GL0201] DG(16:1(7Z)_16:2(7Z,10Z)) [chloroplastMembrane] -> CoA [chloroplast] + [GL0301] TG(16:1(7Z)_16:2(7Z,10Z)_16:2(7Z,10Z)) [plastoglobuli]
   Genes: ATTsu_0_1G50020 or ATTsu_0_3G35850

77. phytyl ester synthase, EC 2.3.1.-
   [FA0705] CoA 16:2(7Z,10Z) [(7Z,10Z)-Hexadecadienoyl-CoA] [chloroplastMembrane] + [GL0201] DG(16:2(7Z,10Z)/16:2(7Z,10Z)) [chloroplastMembrane] -> CoA [chloroplast] + [GL0301] TG(16:2(7Z,10Z)/16:2(7Z,10Z)/16:2(7Z,10Z)) [plastoglobuli]
   Genes: ATTsu_0_1G50020 or ATTsu_0_3G35850

78. phytyl ester synthase, EC 2.3.1.-
   [FA0705] CoA 16:2(7Z,10Z) [(7Z,10Z)-Hexadecadienoyl-CoA] [chloroplastMembrane] + [GL0201] DG(18:1(9Z)/16:0), prokaryotic [chloroplastMembrane] -> CoA [chloroplast] + [GL0301] TG(16:0_16:2(7Z,10Z)_18:1(9Z)) [plastoglobuli]
   Genes: ATTsu_0_1G50020 or ATTsu_0_3G35850

79. phytyl ester synthase, EC 2.3.1.-
   [FA0705] CoA 16:2(7Z,10Z) [(7Z,10Z)-Hexadecadienoyl-CoA] [chloroplastMembrane] + [GL0201] DG(18:1(9Z)/16:1(7Z)), prokaryotic [chloroplastMembrane] -> CoA [chloroplast] + [GL0301] TG(16:1(7Z)_16:2(7Z,10Z)_18:1(9Z)) [plastoglobuli]
   Genes: ATTsu_0_1G50020 or ATTsu_0_3G35850

Subsystem: lipid remodeling, cold stress